16bestgem Ectocarpus sp7: sphingolipid biosynthesis (yeast)
Organism: Ectocarpus
5 reactions and 6 genes.

1. RXN-20396
   stearoyl-CoA + L-serine + H+ => C20 3-dehydrosphinganine + CO2 + CoA  (cytosol)
   Genes: (Ec_24_002690_1) or (Ec_11_004190_1)

2. RXN-12642
   C20 3-dehydrosphinganine + NADPH + H+ => C20 sphinganine + NADP+  (cytosol)
   Genes: (Ec_19_004260_1) or (Ec_01_005600_1)

3. inositol phosphoceramide synthase (RXN3O-581)
   a 1-phosphatidyl-1D-myo-inositol + a very-long-chain (2'R)-2'-hydroxy-phytoceramide => a 1,2-diacyl-sn-glycerol + (4R)-4-hydroxy-N-[(2R)-2-hydroxy-very-long-chain-acyl]-1-O-[(1D-myo-inositol-1-O-yl)hydroxyphosphoryl]sphinganine  (cytosol)
   Genes: Ec_00_003290_1 and Ec_11_002000_1

4. Palmitoyl-CoA:L-serine C-palmitoyltransferase (decarboxylating) (SERINE-C-PALMITOYLTRANSFERASE-RXN)
   L-serine + palmitoyl-CoA + H+ => 3-dehydrosphinganine + CoA + CO2  (cytosol)
   Genes: (Ec_24_002690_1) or (Ec_11_004190_1)

5. Sphinganine:NADP+ 3-oxidoreductase (3-DEHYDROSPHINGANINE-REDUCTASE-RXN)
   3-dehydrosphinganine + NADPH + H+ => sphinganine + NADP+  (cytosol)
   Genes: (Ec_19_004260_1) or (Ec_01_005600_1)